One subsystem of AGORA2 Staphylococcus aureus M1257, a genome-scale metabolic model of Staphylococcus aureus M1257, version 2.01: 160 reactions and 22 genes.

1. 14-methyl-hexa-decanoyl-ACP[acyl-carrier-protein] transferase, EC 2.3.1.180
   14-methyl-hexa-decanoyl-ACP + CoA ⇌ acyl carrier protein + fa12coa,Anteiso-C17:0 CoA Anteisoheptadecanoyl-CoA  (cytosol)
   Genes: U7I_RS09630

2. 2-methylbutanoyl-CoA[acyl-carrier-protein] transferase, EC 2.3.1.180
   2-methylbutanoyl-CoA(4-) + acyl carrier protein ⇌ 2-methylbutanoyl-ACP,2-methylbutyryl-ACP + CoA  (cytosol)
   Genes: U7I_RS09630

3. 12-methyl-tetra-decanoyl-ACP[acyl-carrier-protein] transferase, EC 2.3.1.180
   12-methyl-tetra-decanoyl-ACP + CoA ⇌ acyl carrier protein + fa4coa,Anteiso-C15:0 CoA Anteisopentadecanoyl-CoA  (cytosol)
   Genes: U7I_RS09630

4. 2-methylpropionyl-CoA[acyl-carrier-protein] transferase, EC 2.3.1.180
   acyl carrier protein + isobutyryl-CoA(4-) ⇌ 2-methylpropionyl-ACP,isobutyryl-ACP + CoA  (cytosol)
   Genes: U7I_RS09630

5. 14-methyl-pentadecanoyl-ACP[acyl-carrier-protein] transferase, EC 2.3.1.180
   14-methyl-pentadecanoyl-ACP + CoA ⇌ acyl carrier protein + fa6coa,Iso-C16:0 CoA Isohexadecanoyl-CoA  (cytosol)
   Genes: U7I_RS09630

6. 15-methyl-hexa-decanoyl-ACP[acyl-carrier-protein] transferase, EC 2.3.1.180
   15-methyl-hexa-decanoyl-ACP + CoA ⇌ acyl carrier protein + fa11coa, Iso-C17:0 CoA Isoheptadecanoyl-CoA  (cytosol)
   Genes: U7I_RS09630

7. 13-methyl-tetra-decanoyl-ACP[acyl-carrier-protein] transferase, EC 2.3.1.180
   13-methyl-tetra-decanoyl-ACP + CoA ⇌ acyl carrier protein + fa3coa,Iso-C15:0 CoA Isopentadecanoyl-CoA  (cytosol)
   Genes: U7I_RS09630

8. 12-methyl-tridecanoyl-ACP[acyl-carrier-protein] transferase, EC 2.3.1.180
   12-methyl-tridecanoyl-ACP + CoA ⇌ acyl carrier protein + fa1coa,Iso-C14:0 CoA Isotetradecanoyl-CoA  (cytosol)
   Genes: U7I_RS09630

9. 3-methylbutanoyl-CoA[acyl-carrier-protein] transferase, EC 2.3.1.180
   acyl carrier protein + Isovaleryl-CoA ⇌ 3-methylbutanoyl-ACP,isovaleryl-ACP + CoA  (cytosol)
   Genes: U7I_RS09630

10. hexadecanoyl-ACP[acyl-carrier-protein] transferase, EC 2.3.1.180
   CoA + Palmitoyl-ACP (n-C16:0ACP) ⇌ acyl carrier protein + Palmitoyl-CoA (n-C16:0CoA)  (cytosol)
   Genes: U7I_RS09630

11. stearyl-ACP[acyl-carrier-protein] transferase, EC 2.3.1.180
   CoA + Octadecanoyl-ACP (n-C18:0ACP) ⇌ acyl carrier protein + Stearoyl-CoA (n-C18:0CoA)  (cytosol)
   Genes: U7I_RS09630

12. tetradecanoyl-ACP[acyl-carrier-protein] transferase, EC 2.3.1.180
   CoA + Myristoyl-ACP (n-C14:0ACP) ⇌ acyl carrier protein + Tetradecanoyl-CoA (n-C14:0CoA)  (cytosol)
   Genes: U7I_RS09630

13. myristoyl-1-acylglycerol-3-phosphate O-acyltransferase, EC 2.3.1.51
   1-tetradecanoyl-sn-glycerol 3-phosphate + Tetradecanoyl-CoA (n-C14:0CoA) → CoA + 1,2-ditetradecanoyl-sn-glycerol 3-phosphate  (cytosol)
   Genes: U7I_RS12085

14. CDP-diacylglycerol synthetase (n-C14:0), EC 2.7.7.41
   CTP + H+ + 1,2-ditetradecanoyl-sn-glycerol 3-phosphate → CDP-1,2-ditetradecanoylglycerol + Diphosphate  (cytosol)
   Genes: U7I_RS09790

15. Phosphatidylglycerol synthase (n-C14:0), EC 2.7.8.5
   CDP-1,2-ditetradecanoylglycerol + Glycerol 3-phosphate → CMP + H+ + Phosphatidylglycerophosphate (ditetradecanoyl, n-C14:0)  (cytosol)
   Genes: U7I_RS09900

16. stearoyl-1-acylglycerol-3-phosphate O-acyltransferase, EC 2.3.1.51
   1-octadecanoyl-sn-glycerol 3-phosphate + Stearoyl-CoA (n-C18:0CoA) → CoA + 1,2-dioctadecanoyl-sn-glycerol 3-phosphate  (cytosol)
   Genes: U7I_RS12085

17. CDP-diacylglycerol synthetase (n-C18:0), EC 2.7.7.41
   CTP + H+ + 1,2-dioctadecanoyl-sn-glycerol 3-phosphate → CDP-1,2-dioctadecanoylglycerol + Diphosphate  (cytosol)
   Genes: U7I_RS09790

18. Phosphatidylglycerol synthase (n-C18:0), EC 2.7.8.5
   CDP-1,2-dioctadecanoylglycerol + Glycerol 3-phosphate → CMP + H+ + Phosphatidylglycerophosphate (dioctadecanoyl, n-C18:0)  (cytosol)
   Genes: U7I_RS09900

19. phosphatidylglycerol phosphate phosphatase (n-C18:0), EC 3.1.3.27
   H2O + Phosphatidylglycerophosphate (dioctadecanoyl, n-C18:0) → Phosphatidylglycerol (dioctadecanoyl, n-C18:0) + phosphate  (cytosol)

20. stearoyl-cardiolipin synthase, EC 2.7.8.-
   2 Phosphatidylglycerol (dioctadecanoyl, n-C18:0) ⇌ cardiolipin (tetraoctadecanoyl, n-C18:0) + Glycerol  (cytosol)
   Genes: U7I_RS10080 or U7I_RS13950

21. myristoyl-cardiolipin synthase, EC 2.7.8.-
   2 Phosphatidylglycerol (ditetradecanoyl, n-C14:0) ⇌ cardiolipin (tetratetradecanoyl, n-C14:0) + Glycerol  (cytosol)
   Genes: U7I_RS13950 or U7I_RS10080

22. palmitoyl-cardiolipin synthase, EC 2.7.8.-
   2 Phosphatidylglycerol (dihexadecanoyl, n-C16:0) ⇌ cardiolipin (tetrahexadecanoyl, n-C16:0) + Glycerol  (cytosol)
   Genes: U7I_RS13950 or U7I_RS10080

23. anteisopentadecanoyl-cardiolipin synthase, EC 2.7.8.-
   2 Phosphatidylglycerol (12-methyl-tetradecanoyl, anteiso-C15) ⇌ cardiolipin (12-methyl-tetradecanoyl, anteiso-C15) + Glycerol  (cytosol)
   Genes: U7I_RS13950 or U7I_RS10080

24. anteisoheptadecanoyl-cardiolipin synthase, EC 2.7.8.-
   2 Phosphatidylglycerol (14-methyl-hexadecanoyl, anteiso-C17) ⇌ cardiolipin (14-methyl-hexadecanoyl, anteiso-C17) + Glycerol  (cytosol)
   Genes: U7I_RS13950 or U7I_RS10080

25. isotetradecanoyl-cardiolipin synthase, EC 2.7.8.-
   2 Phosphatidylglycerol (12-methyltridecanoyl, iso-C14) ⇌ cardiolipin (12-methyl-tridecanoyl, iso-C14) + Glycerol  (cytosol)
   Genes: U7I_RS13950 or U7I_RS10080

26. isopentadecanoyl-cardiolipin synthase, EC 2.7.8.-
   2 Phosphatidylglycerol (13-methyltetradecanoyl, iso-C15) ⇌ cardiolipin (13-methyl-tetradecanoyl, iso-C15) + Glycerol  (cytosol)
   Genes: U7I_RS13950 or U7I_RS10080

27. isohexadecanoyl-cardiolipin synthase, EC 2.7.8.-
   2 Phosphatidylglycerol (14-methylpentadecanoyl, iso-C16) ⇌ cardiolipin (14-methyl-pentadecanoyl, iso-C16) + Glycerol  (cytosol)
   Genes: U7I_RS13950 or U7I_RS10080

28. isoheptadecanoyl-cardiolipin synthase, EC 2.7.8.-
   2 Phosphatidylglycerol (15-methyl-hexadecanoyl, iso-C17) ⇌ cardiolipin (15-methyl-hexadecanoyl, iso-C17) + Glycerol  (cytosol)
   Genes: U7I_RS13950 or U7I_RS10080

29. Glycerol Kinase, EC 2.7.1.30
   ATP + Glycerol → ADP + Glycerol 3-phosphate + H+  (cytosol)
   Genes: U7I_RS09980

30. glycerol-3-phosphate acyltransferase (C12:0), EC 2.3.1.15
   Dodecanoyl-ACP (n-C12:0ACP) + Glycerol 3-phosphate → 1-acyl-sn-glycerol 3-phosphate(2-) + acyl carrier protein  (cytosol)
   Genes: U7I_RS09625 and U7I_RS10250

31. 1-tetradecanoyl-sn-glycerol 3-phosphate O-acyltransferase (n-C12:0), EC 2.3.1.51
   1-acyl-sn-glycerol 3-phosphate(2-) + Dodecanoyl-ACP (n-C12:0ACP) → acyl carrier protein + 1,2-didodecanoyl-sn-glycerol 3-phosphate  (cytosol)
   Genes: U7I_RS12085

32. CDP-diacylglycerol synthetase (n-C12:0), EC 2.7.7.41
   CTP + H+ + 1,2-didodecanoyl-sn-glycerol 3-phosphate → CDP-1,2-didodecanoylglycerol + Diphosphate  (cytosol)
   Genes: U7I_RS09790

33. Phosphatidylglycerol synthase (n-C12:0), EC 2.7.8.5
   CDP-1,2-didodecanoylglycerol + Glycerol 3-phosphate → CMP + H+ + Phosphatidylglycerophosphate (didodecanoyl, n-C12:0)  (cytosol)
   Genes: U7I_RS09900

34. Lysophospholipase L1 (2-acylglycerophosphotidate, n-C12:0), EC 3.1.1.5
   1-acyl-sn-glycerol 3-phosphate(2-) + H2O → laurate + Glycerol 3-phosphate + H+  (cytosol)
   Genes: U7I_RS09990 or U7I_RS12265

35. glycerol-3-phosphate acyltransferase (C14:0), EC 2.3.1.15
   Glycerol 3-phosphate + Myristoyl-ACP (n-C14:0ACP) → 1-tetradecanoyl-sn-glycerol 3-phosphate + acyl carrier protein  (cytosol)
   Genes: U7I_RS10250 and U7I_RS09625

36. 1-tetradecanoyl-sn-glycerol 3-phosphate O-acyltransferase (n-C14:0), EC 2.3.1.51
   1-tetradecanoyl-sn-glycerol 3-phosphate + Myristoyl-ACP (n-C14:0ACP) → acyl carrier protein + 1,2-ditetradecanoyl-sn-glycerol 3-phosphate  (cytosol)
   Genes: U7I_RS12085

37. Lysophospholipase L1 (2-acylglycerophosphotidate, n-C14:0), EC 3.1.1.5
   1-tetradecanoyl-sn-glycerol 3-phosphate + H2O → Glycerol 3-phosphate + H+ + tetradecanoate (n-C14:0)  (cytosol)
   Genes: U7I_RS09990 or U7I_RS12265

38. glycerol-3-phosphate acyltransferase (C14:1), EC 2.3.1.15
   Glycerol 3-phosphate + cis-tetradec-7-enoyl-[acyl-carrier protein] (n-C14:1) → 1-tetradec-7-enoyl-sn-glycerol 3-phosphate + acyl carrier protein  (cytosol)
   Genes: U7I_RS09625 and U7I_RS10250

39. 1-tetradec-7-enoyl-sn-glycerol 3-phosphate O-acyltransferase (n-C14:1), EC 2.3.1.51
   1-tetradec-7-enoyl-sn-glycerol 3-phosphate + cis-tetradec-7-enoyl-[acyl-carrier protein] (n-C14:1) → acyl carrier protein + 1,2-ditetradec-7-enoyl-sn-glycerol 3-phosphate  (cytosol)
   Genes: U7I_RS12085

40. CDP-diacylglycerol synthetase (n-C14:1), EC 2.7.7.41
   CTP + H+ + 1,2-ditetradec-7-enoyl-sn-glycerol 3-phosphate → CDP-1,2-ditetradec-7-enoylglycerol + Diphosphate  (cytosol)
   Genes: U7I_RS09790

41. Phosphatidylglycerol synthase (n-C14:1), EC 2.7.8.5
   CDP-1,2-ditetradec-7-enoylglycerol + Glycerol 3-phosphate → CMP + H+ + Phosphatidylglycerophosphate (ditetradec-7-enoyl, n-C14:1)  (cytosol)
   Genes: U7I_RS09900

42. Lysophospholipase L1 (2-acylglycerophosphotidate, n-C14:1), EC 3.1.1.5
   1-tetradec-7-enoyl-sn-glycerol 3-phosphate + H2O → Glycerol 3-phosphate + H+ + tetradecenoate (n-C14:1)  (cytosol)
   Genes: U7I_RS09990 or U7I_RS12265

43. glycerol-3-phosphate acyltransferase (C16:0), EC 2.3.1.15
   Glycerol 3-phosphate + Palmitoyl-ACP (n-C16:0ACP) → 1-hexadecanoyl-sn-glycerol 3-phosphate + acyl carrier protein  (cytosol)
   Genes: U7I_RS09625 and U7I_RS10250

44. palmitoyl-1-acylglycerol-3-phosphate O-acyltransferase, EC 2.3.1.51
   1-hexadecanoyl-sn-glycerol 3-phosphate + Palmitoyl-CoA (n-C16:0CoA) → CoA + 1,2-dihexadecanoyl-sn-glycerol 3-phosphate  (cytosol)
   Genes: U7I_RS12085

45. CDP-diacylglycerol synthetase (n-C16:0), EC 2.7.7.41
   CTP + H+ + 1,2-dihexadecanoyl-sn-glycerol 3-phosphate → CDP-1,2-dihexadecanoylglycerol + Diphosphate  (cytosol)
   Genes: U7I_RS09790

46. Phosphatidylglycerol synthase (n-C16:0), EC 2.7.8.5
   CDP-1,2-dihexadecanoylglycerol + Glycerol 3-phosphate → CMP + H+ + Phosphatidylglycerophosphate (dihexadecanoyl, n-C16:0)  (cytosol)
   Genes: U7I_RS09900

47. 1-hexadecanoyl-sn-glycerol 3-phosphate O-acyltransferase (n-C16:0), EC 2.3.1.51
   1-hexadecanoyl-sn-glycerol 3-phosphate + Palmitoyl-ACP (n-C16:0ACP) → acyl carrier protein + 1,2-dihexadecanoyl-sn-glycerol 3-phosphate  (cytosol)
   Genes: U7I_RS12085

48. Lysophospholipase L1 (2-acylglycerophosphotidate, n-C16:0), EC 3.1.1.5
   1-hexadecanoyl-sn-glycerol 3-phosphate + H2O → Glycerol 3-phosphate + H+ + Hexadecanoate (n-C16:0)  (cytosol)
   Genes: U7I_RS12265 or U7I_RS09990

49. glycerol-3-phosphate acyltransferase (C16:1), EC 2.3.1.15
   Glycerol 3-phosphate + cis-hexadec-9-enoyl-[acyl-carrier protein] (n-C16:1) → 1-hexadec-9-enoyl-sn-glycerol 3-phosphate + acyl carrier protein  (cytosol)
   Genes: U7I_RS10250 and U7I_RS09625

50. 1-hexadec-7-enoyl-sn-glycerol 3-phosphate O-acyltransferase (n-C16:1), EC 2.3.1.51
   1-hexadec-9-enoyl-sn-glycerol 3-phosphate + cis-hexadec-9-enoyl-[acyl-carrier protein] (n-C16:1) → acyl carrier protein + 1,2-dihexadec-9-enoyl-sn-glycerol 3-phosphate  (cytosol)
   Genes: U7I_RS12085

51. CDP-diacylglycerol synthetase (n-C16:1), EC 2.7.7.41
   CTP + H+ + 1,2-dihexadec-9-enoyl-sn-glycerol 3-phosphate → CDP-1,2-dihexadec-9-enoylglycerol + Diphosphate  (cytosol)
   Genes: U7I_RS09790

52. Phosphatidylglycerol synthase (n-C16:1), EC 2.7.8.5
   CDP-1,2-dihexadec-9-enoylglycerol + Glycerol 3-phosphate → CMP + H+ + Phosphatidylglycerophosphate (dihexadec-9-enoyl, n-C16:1)  (cytosol)
   Genes: U7I_RS09900

53. Lysophospholipase L1 (2-acylglycerophosphotidate, n-C16:1), EC 3.1.1.5
   1-hexadec-9-enoyl-sn-glycerol 3-phosphate + H2O → Glycerol 3-phosphate + H+ + Hexadecenoate (n-C16:1)  (cytosol)
   Genes: U7I_RS12265 or U7I_RS09990

54. glycerol-3-phosphate acyltransferase (C18:0), EC 2.3.1.15
   Glycerol 3-phosphate + Octadecanoyl-ACP (n-C18:0ACP) → 1-octadecanoyl-sn-glycerol 3-phosphate + acyl carrier protein  (cytosol)
   Genes: U7I_RS10250 and U7I_RS09625

55. 1-octadecanoyl-sn-glycerol 3-phosphate O-acyltransferase (n-C18:0), EC 2.3.1.51
   1-octadecanoyl-sn-glycerol 3-phosphate + Octadecanoyl-ACP (n-C18:0ACP) → acyl carrier protein + 1,2-dioctadecanoyl-sn-glycerol 3-phosphate  (cytosol)
   Genes: U7I_RS12085

56. Phosphatidate phosphatase (n-C18:0), EC 3.1.3.4
   H2O + 1,2-dioctadecanoyl-sn-glycerol 3-phosphate → 1,2-Diacyl-sn-glycerol (dioctadecanoyl, n-C18:0) + phosphate  (cytosol)

57. diacylglycerol kinase (n-C18:0), EC 2.7.1.107
   1,2-Diacyl-sn-glycerol (dioctadecanoyl, n-C18:0) + ATP → ADP + H+ + 1,2-dioctadecanoyl-sn-glycerol 3-phosphate  (cytosol)
   Genes: U7I_RS11290

58. Lysophospholipase L1 (2-acylglycerophosphotidate, n-C18:0), EC 3.1.1.5
   1-octadecanoyl-sn-glycerol 3-phosphate + H2O → Glycerol 3-phosphate + H+ + octadecanoate (n-C18:0)  (cytosol)
   Genes: U7I_RS12265 or U7I_RS09990

59. glycerol-3-phosphate acyltransferase (C18:1), EC 2.3.1.15
   Glycerol 3-phosphate + cis-octadec-11-enoyl-[acyl-carrier protein] (n-C18:1) → 1-octadec-11-enoyl-sn-glycerol 3-phosphate + acyl carrier protein  (cytosol)
   Genes: U7I_RS09625 and U7I_RS10250

60. 1-octadec-7-enoyl-sn-glycerol 3-phosphate O-acyltransferase (n-C18:1), EC 2.3.1.51
   1-octadec-11-enoyl-sn-glycerol 3-phosphate + cis-octadec-11-enoyl-[acyl-carrier protein] (n-C18:1) → acyl carrier protein + 1,2-dioctadec-11-enoyl-sn-glycerol 3-phosphate  (cytosol)
   Genes: U7I_RS12085

61. CDP-diacylglycerol synthetase (n-C18:1), EC 2.7.7.41
   CTP + H+ + 1,2-dioctadec-11-enoyl-sn-glycerol 3-phosphate → CDP-1,2-dioctadec-11-enoylglycerol + Diphosphate  (cytosol)
   Genes: U7I_RS09790

62. Phosphatidylglycerol synthase (n-C18:1), EC 2.7.8.5
   CDP-1,2-dioctadec-11-enoylglycerol + Glycerol 3-phosphate → CMP + H+ + Phosphatidylglycerophosphate (dioctadec-11-enoyl, n-C18:1)  (cytosol)
   Genes: U7I_RS09900

63. Lysophospholipase L1 (2-acylglycerophosphotidate, n-C18:1), EC 3.1.1.5
   1-octadec-11-enoyl-sn-glycerol 3-phosphate + H2O → Glycerol 3-phosphate + H+ + octadecenoate (n-C18:1)  (cytosol)
   Genes: U7I_RS12265 or U7I_RS09990

64. anteisopentadecanoyl-glycerol-3-phosphate O-acyltransferase, EC 2.3.1.15
   fa4coa,Anteiso-C15:0 CoA Anteisopentadecanoyl-CoA + Glycerol 3-phosphate + H+ → 1-anteisopentadecanoyl-sn-glycerol 3-phosphate (12-methyl-tetradecanoyl, anteiso-C15) + CoA  (cytosol)
   Genes: U7I_RS09625 and U7I_RS10250

65. anteisopentadecanoyl-1-acylglycerol-3-phosphate O-acyltransferase, EC 2.3.1.51
   1-anteisopentadecanoyl-sn-glycerol 3-phosphate (12-methyl-tetradecanoyl, anteiso-C15) + fa4coa,Anteiso-C15:0 CoA Anteisopentadecanoyl-CoA → CoA + H+ + 1,2-dianteisopentadecanoyl-sn-glycerol 3-phosphate (12-methyl-tetradecanoyl, anteiso-C15)  (cytosol)
   Genes: U7I_RS12085

66. anteisopentadecanoyl-phosphatidate cytidylyltransferase, EC 2.7.7.41
   CTP + H+ + 1,2-dianteisopentadecanoyl-sn-glycerol 3-phosphate (12-methyl-tetradecanoyl, anteiso-C15) → CDP-1,2-dianteisopentadecanoylglycerol (12-methyl-tetradecanoyl, anteiso-C15) + Diphosphate  (cytosol)
   Genes: U7I_RS09790

67. anteisopentadecanoyl-CDPdiacylglycerolsn-glycerol-3-phosphate 3-phosphatidyltransferase, EC 2.7.8.5
   CDP-1,2-dianteisopentadecanoylglycerol (12-methyl-tetradecanoyl, anteiso-C15) + Glycerol 3-phosphate → CMP + H+ + Phosphatidylglycerophosphate (12-methyl-tetradecanoyl, anteiso-C15)  (cytosol)
   Genes: U7I_RS09900

68. anteisoheptadecanoyl-glycerol-3-phosphate O-acyltransferase, EC 2.3.1.15
   fa12coa,Anteiso-C17:0 CoA Anteisoheptadecanoyl-CoA + Glycerol 3-phosphate → 1-anteisoheptadecanoyl-sn-glycerol 3-phosphate (14-methyl-hexadecanoyl, anteiso-C17) + CoA  (cytosol)
   Genes: U7I_RS09625 and U7I_RS10250

69. anteisoheptadecanoyl-1-acylglycerol-3-phosphate O-acyltransferase, EC 2.3.1.51
   1-anteisoheptadecanoyl-sn-glycerol 3-phosphate (14-methyl-hexadecanoyl, anteiso-C17) + fa12coa,Anteiso-C17:0 CoA Anteisoheptadecanoyl-CoA → CoA + 1,2-dianteisoheptadecanoyl-sn-glycerol 3-phosphate (14-methyl-hexadecanoyl, anteiso-C17)  (cytosol)
   Genes: U7I_RS12085

70. anteisoheptadecanoyl-phosphatidate cytidylyltransferase, EC 2.7.7.41
   CTP + H+ + 1,2-dianteisoheptadecanoyl-sn-glycerol 3-phosphate (14-methyl-hexadecanoyl, anteiso-C17) → CDP-1,2-dianteisoheptadecanoylglycerol (14-methyl-hexadecanoyl, anteiso-C17) + Diphosphate  (cytosol)
   Genes: U7I_RS09790

71. anteisoheptadecanoyl-CDPdiacylglycerolsn-glycerol-3-phosphate 3-phosphatidyltransferase, EC 2.7.8.5
   CDP-1,2-dianteisoheptadecanoylglycerol (14-methyl-hexadecanoyl, anteiso-C17) + Glycerol 3-phosphate → CMP + H+ + Phosphatidylglycerophosphate (14-methyl-hexadecanoyl, anteiso-C17)  (cytosol)
   Genes: U7I_RS09900

72. anteisoheptadecanoyl-Phosphatidylglycerophosphate phosphohydrolase, EC 3.1.3.27
   H2O + Phosphatidylglycerophosphate (14-methyl-hexadecanoyl, anteiso-C17) → Phosphatidylglycerol (14-methyl-hexadecanoyl, anteiso-C17) + phosphate  (cytosol)

73. anteisoheptadecanoyl-CDPdiacylglycerol-serine O-phosphatidyltransferase, EC 2.7.8.8
   CDP-1,2-dianteisoheptadecanoylglycerol (14-methyl-hexadecanoyl, anteiso-C17) + L-serine → CMP + H+ + Phosphatidylserine (14-methyl-hexadecanoyl, anteiso-C17)  (cytosol)

74. anteisoheptadecanoyl-phosphatidylserine decarboxylase, EC 4.1.1.65
   H+ + Phosphatidylserine (14-methyl-hexadecanoyl, anteiso-C17) → CO2 + Phosphatidylethanolamine (14-methyl-hexadecanoyl, anteiso-C17)  (cytosol)

75. anteisoheptadecanoyl-phosphatidic acid phosphatase, EC 3.1.3.4
   H2O + 1,2-dianteisoheptadecanoyl-sn-glycerol 3-phosphate (14-methyl-hexadecanoyl, anteiso-C17) → 1,2-Dianteisoheptadecanoyl-sn-glycerol + phosphate  (cytosol)

76. anteisoheptadecanoyl-UDP-glucosyltransferase (monoglucosyl)
   1,2-Dianteisoheptadecanoyl-sn-glycerol + UDPglucose ⇌ H+ + Monoglucosyl-1,2 dianteisoheptadecanoylglycerol + UDP  (cytosol)
   Genes: U7I_RS08575

77. anteisoheptadecanoyl-UDP-glucosyltransferase (diglucosyl)
   Monoglucosyl-1,2 dianteisoheptadecanoylglycerol + UDPglucose ⇌ Diglucosyl-1,2 dianteisoheptadecanoylglycerol + H+ + UDP  (cytosol)
   Genes: U7I_RS08575

78. anteisoheptadecanoyl-Diacylglycerol kinase, EC 2.7.1.107
   1,2-Dianteisoheptadecanoyl-sn-glycerol + ATP → ADP + H+ + 1,2-dianteisoheptadecanoyl-sn-glycerol 3-phosphate (14-methyl-hexadecanoyl, anteiso-C17)  (cytosol)
   Genes: U7I_RS11290

79. isotetradecanoyl-glycerol-3-phosphate O-acyltransferase, EC 2.3.1.15
   Glycerol 3-phosphate + H+ + fa1coa,Iso-C14:0 CoA Isotetradecanoyl-CoA → 1-isotetradecanoyl-sn-glycerol 3-phosphate (12-methyl-tridecanoyl, iso-C14) + CoA  (cytosol)
   Genes: U7I_RS10250 and U7I_RS09625

80. isotetradecanoyl-1-acylglycerol-3-phosphate O-acyltransferase, EC 2.3.1.51
   1-isotetradecanoyl-sn-glycerol 3-phosphate (12-methyl-tridecanoyl, iso-C14) + fa1coa,Iso-C14:0 CoA Isotetradecanoyl-CoA → CoA + H+ + 1,2-diisotetradecanoyl-sn-glycerol 3-phosphate (12-methyl-tridecanoyl, iso-C14)  (cytosol)
   Genes: U7I_RS12085

81. isotetradecanoyl-phosphatidate cytidylyltransferase, EC 2.7.7.41
   CTP + H+ + 1,2-diisotetradecanoyl-sn-glycerol 3-phosphate (12-methyl-tridecanoyl, iso-C14) → CDP-1,2-diisotetradecanoylglycerol (12-methyl-tridecanoyl, iso-C14) + Diphosphate  (cytosol)
   Genes: U7I_RS09790

82. isotetradecanoyl-CDPdiacylglycerolsn-glycerol-3-phosphate 3-phosphatidyltransferase, EC 2.7.8.5
   CDP-1,2-diisotetradecanoylglycerol (12-methyl-tridecanoyl, iso-C14) + Glycerol 3-phosphate → CMP + H+ + Phosphatidylglycerophosphate (12-methyltridecanoyl, iso-C14)  (cytosol)
   Genes: U7I_RS09900

83. isopentadecanoyl-glycerol-3-phosphate O-acyltransferase, EC 2.3.1.15
   Glycerol 3-phosphate + H+ + fa3coa,Iso-C15:0 CoA Isopentadecanoyl-CoA → 1-isopentadecanoyl-sn-glycerol 3-phosphate (13-methyl-tetradecanoyl, iso-C15) + CoA  (cytosol)
   Genes: U7I_RS10250 and U7I_RS09625

84. isopentadecanoyl-1-acylglycerol-3-phosphate O-acyltransferase, EC 2.3.1.51
   1-isopentadecanoyl-sn-glycerol 3-phosphate (13-methyl-tetradecanoyl, iso-C15) + fa3coa,Iso-C15:0 CoA Isopentadecanoyl-CoA → CoA + H+ + 1,2-diisopentadecanoyl-sn-glycerol 3-phosphate (13-methyl-tetradecanoyl, iso-C15)  (cytosol)
   Genes: U7I_RS12085

85. isopentadecanoyl-phosphatidate cytidylyltransferase, EC 2.7.7.41
   CTP + H+ + 1,2-diisopentadecanoyl-sn-glycerol 3-phosphate (13-methyl-tetradecanoyl, iso-C15) → CDP-1,2-diisopentadecanoylglycerol (13-methyl-tetradecanoyl, iso-C15) + Diphosphate  (cytosol)
   Genes: U7I_RS09790

86. isopentadecanoyl-CDPdiacylglycerolsn-glycerol-3-phosphate 3-phosphatidyltransferase, EC 2.7.8.5
   CDP-1,2-diisopentadecanoylglycerol (13-methyl-tetradecanoyl, iso-C15) + Glycerol 3-phosphate → CMP + H+ + Phosphatidylglycerophosphate (13-methyltetradecanoyl, iso-C15)  (cytosol)
   Genes: U7I_RS09900

87. isohexadecanoyl-glycerol-3-phosphate O-acyltransferase, EC 2.3.1.15
   Glycerol 3-phosphate + H+ + fa6coa,Iso-C16:0 CoA Isohexadecanoyl-CoA → 1-isohexadecanoyl-sn-glycerol 3-phosphate (14-methyl-pentadecanoyl, iso-C16) + CoA  (cytosol)
   Genes: U7I_RS09625 and U7I_RS10250

88. isohexadecanoyl-1-acylglycerol-3-phosphate O-acyltransferase, EC 2.3.1.51
   1-isohexadecanoyl-sn-glycerol 3-phosphate (14-methyl-pentadecanoyl, iso-C16) + fa6coa,Iso-C16:0 CoA Isohexadecanoyl-CoA → CoA + H+ + 1,2-diisohexadecanoyl-sn-glycerol 3-phosphate (14-methyl-pentadecanoyl, iso-C16)  (cytosol)
   Genes: U7I_RS12085

89. isohexadecanoyl-phosphatidate cytidylyltransferase, EC 2.7.7.41
   CTP + H+ + 1,2-diisohexadecanoyl-sn-glycerol 3-phosphate (14-methyl-pentadecanoyl, iso-C16) → CDP-1,2-diisohexadecanoylglycerol (14-methyl-pentadecanoyl, iso-C16) + Diphosphate  (cytosol)
   Genes: U7I_RS09790

90. isohexadecanoyl-CDPdiacylglycerolsn-glycerol-3-phosphate 3-phosphatidyltransferase, EC 2.7.8.5
   CDP-1,2-diisohexadecanoylglycerol (14-methyl-pentadecanoyl, iso-C16) + Glycerol 3-phosphate → CMP + H+ + Phosphatidylglycerophosphate (14-methylpentadecanoyl, iso-C16)  (cytosol)
   Genes: U7I_RS09900

91. isoheptadecanoyl-glycerol-3-phosphate O-acyltransferase, EC 2.3.1.15
   Glycerol 3-phosphate + fa11coa, Iso-C17:0 CoA Isoheptadecanoyl-CoA → 1-isoheptadecanoyl-sn-glycerol 3-phosphate (15-methyl-hexadecanoyl, iso-C17) + CoA  (cytosol)
   Genes: U7I_RS10250 and U7I_RS09625

92. isoheptadecanoyl-1-acylglycerol-3-phosphate O-acyltransferase, EC 2.3.1.51
   1-isoheptadecanoyl-sn-glycerol 3-phosphate (15-methyl-hexadecanoyl, iso-C17) + fa11coa, Iso-C17:0 CoA Isoheptadecanoyl-CoA → CoA + 1,2-diisoheptadecanoyl-sn-glycerol 3-phosphate (15-methyl-hexadecanoyl, iso-C17)  (cytosol)
   Genes: U7I_RS12085

93. isoheptadecanoyl-phosphatidate cytidylyltransferase, EC 2.7.7.41
   CTP + H+ + 1,2-diisoheptadecanoyl-sn-glycerol 3-phosphate (15-methyl-hexadecanoyl, iso-C17) → CDP-1,2-diisoheptadecanoylglycerol (15-methyl-hexadecanoyl, iso-C17) + Diphosphate  (cytosol)
   Genes: U7I_RS09790

94. isoheptadecanoyl-CDPdiacylglycerolsn-glycerol-3-phosphate 3-phosphatidyltransferase, EC 2.7.8.5
   CDP-1,2-diisoheptadecanoylglycerol (15-methyl-hexadecanoyl, iso-C17) + Glycerol 3-phosphate → CMP + H+ + Phosphatidylglycerophosphate (15-methyl-hexadecanoyl, iso-C17)  (cytosol)
   Genes: U7I_RS09900

95. isoheptadecanoyl-Phosphatidylglycerophosphate phosphohydrolase, EC 3.1.3.27
   H2O + Phosphatidylglycerophosphate (15-methyl-hexadecanoyl, iso-C17) → Phosphatidylglycerol (15-methyl-hexadecanoyl, iso-C17) + phosphate  (cytosol)

96. isoheptadecanoyl-CDPdiacylglycerol-serine O-phosphatidyltransferase, EC 2.7.8.8
   CDP-1,2-diisoheptadecanoylglycerol (15-methyl-hexadecanoyl, iso-C17) + L-serine → CMP + H+ + Phosphatidylserine (15-methyl-hexadecanoyl, iso-C17)  (cytosol)

97. isoheptadecanoyl-phosphatidylserine decarboxylase, EC 4.1.1.65
   H+ + Phosphatidylserine (15-methyl-hexadecanoyl, iso-C17) → CO2 + Phosphatidylethanolamine (15-methyl-hexadecanoyl, iso-C17)  (cytosol)

98. isoheptadecanoyl-phosphatidic acid phosphatase, EC 3.1.3.4
   H2O + 1,2-diisoheptadecanoyl-sn-glycerol 3-phosphate (15-methyl-hexadecanoyl, iso-C17) → 1,2-Diisoheptadecanoyl-sn-glycerol + phosphate  (cytosol)

99. isoheptadecanoyl-Diacylglycerol kinase, EC 2.7.1.107
   1,2-Diisoheptadecanoyl-sn-glycerol + ATP → ADP + H+ + 1,2-diisoheptadecanoyl-sn-glycerol 3-phosphate (15-methyl-hexadecanoyl, iso-C17)  (cytosol)
   Genes: U7I_RS11290

100. glycerol-3-phosphate cytidylyltransferase, EC 2.7.7.39
   CTP + Glycerol 3-phosphate + H+ → CDPglycerol + Diphosphate  (cytosol)
   Genes: U7I_RS06825

101. Glycerol-3-Phosphate Dehydrogenase (NAD), EC 1.1.1.94
   Glycerol 3-phosphate + NAD+ ⇌ Dihydroxyacetone phosphate + H+ + NADH  (cytosol)
   Genes: U7I_RS10825

102. Alkaline Phosphatase, EC 3.1.3.1
   Dihydroxyacetone phosphate + H2O → glycerone + phosphate  (cytosol)
   Genes: U7I_RS16580

103. glycerol-3-phosphate dehydrogenase (NADP), EC 1.1.1.94
   Glycerol 3-phosphate + NADP+ → Dihydroxyacetone phosphate + H+ + NADPH  (cytosol)
   Genes: U7I_RS10825

104. glycerol-3-phosphate dehydrogenase (ubiquinone-8), EC 1.1.99.5
   Glycerol 3-phosphate + Ubiquinone-8 → Dihydroxyacetone phosphate + Ubiquinol-8  (cytosol)
   Genes: U7I_RS09985

105. glycerol-3-phosphate dehydrogenase (menaquinone-8), EC 1.1.99.5
   Glycerol 3-phosphate + Menaquinone 8 → Dihydroxyacetone phosphate + Menaquinol 8  (cytosol)
   Genes: U7I_RS09985

106. glycerol-3-phosphate dehydrogenase (demethylmenaquinone-8), EC 1.1.99.5
   2-Demethylmenaquinone 8 + Glycerol 3-phosphate → 2-Demethylmenaquinol 8 + Dihydroxyacetone phosphate  (cytosol)
   Genes: U7I_RS09985

107. glycerol 3 phosphate dehydrogenase FAD irreversible
   FAD + Glycerol 3-phosphate → Dihydroxyacetone phosphate + FADH2  (cytosol)
   Genes: U7I_RS09985

108. Phosphatidylserine syntase (n-C18:0), EC 2.7.8.8
   CDP-1,2-dioctadecanoylglycerol + L-serine → CMP + H+ + phosphatidylserine (dioctadecanoyl, n-C18:0)  (cytosol)

109. Phosphatidylserine decarboxylase (n-C18:0), EC 4.1.1.65
   H+ + phosphatidylserine (dioctadecanoyl, n-C18:0) → CO2 + phosphatidylethanolamine (dioctadecanoyl, n-C18:0)  (cytosol)

110. anteisopentadecanoyl-UDP-glucosyltransferase (monoglucosyl)
   1,2-Dianteisopentadecanoyl-sn-glycerol + UDPglucose ⇌ H+ + Monoglucosyl-1,2 dianteisopentadecanoylglycerol + UDP  (cytosol)
   Genes: U7I_RS08575

111. anteisopentadecanoyl-UDP-glucosyltransferase (diglucosyl)
   Monoglucosyl-1,2 dianteisopentadecanoylglycerol + UDPglucose ⇌ Diglucosyl-1,2 dianteisopentadecanoylglycerol + H+ + UDP  (cytosol)
   Genes: U7I_RS08575

112. 6-carboxyhexanoate-CoA ligase, EC 6.2.1.14
   ATP + CoA + Pimelate → AMP + Pimeloyl-CoA + Diphosphate  (cytosol)

113. diacylglycerol kinase (n-C12:0), EC 2.7.1.107
   1,2-Diacyl-sn-glycerol (didodecanoyl, n-C12:0) + ATP → ADP + H+ + 1,2-didodecanoyl-sn-glycerol 3-phosphate  (cytosol)
   Genes: U7I_RS11290

114. diacylglycerol kinase (n-C14:0), EC 2.7.1.107
   1,2-Diacyl-sn-glycerol (ditetradecanoyl, n-C14:0) + ATP → ADP + H+ + 1,2-ditetradecanoyl-sn-glycerol 3-phosphate  (cytosol)
   Genes: U7I_RS11290

115. diacylglycerol kinase (n-C14:1), EC 2.7.1.107
   1,2-Diacyl-sn-glycerol (ditetradec-7-enoyl, n-C14:1) + ATP → ADP + H+ + 1,2-ditetradec-7-enoyl-sn-glycerol 3-phosphate  (cytosol)
   Genes: U7I_RS11290

116. diacylglycerol kinase (n-C16:0), EC 2.7.1.107
   1,2-Diacyl-sn-glycerol (dihexadecanoyl, n-C16:0) + ATP → ADP + H+ + 1,2-dihexadecanoyl-sn-glycerol 3-phosphate  (cytosol)
   Genes: U7I_RS11290

117. diacylglycerol kinase (n-C16:1), EC 2.7.1.107
   1,2-Diacyl-sn-glycerol (dihexadec-9-enoyl, n-C16:1) + ATP → ADP + H+ + 1,2-dihexadec-9-enoyl-sn-glycerol 3-phosphate  (cytosol)
   Genes: U7I_RS11290

118. diacylglycerol kinase (n-C18:1), EC 2.7.1.107
   1,2-Diacyl-sn-glycerol (dioctadec-11-enoyl, n-C18:1) + ATP → ADP + H+ + 1,2-dioctadec-11-enoyl-sn-glycerol 3-phosphate  (cytosol)
   Genes: U7I_RS11290

119. Glycerophosphodiester Phosphodiesterase (Glycerophosphocholine), EC 3.1.4.2, 3.1.4.46
   sn-Glycero-3-phosphocholine + H2O → Choline + Glycerol 3-phosphate + H+  (cytosol)
   Genes: (U7I_RS09080 or U7I_RS17180) or (U7I_RS12055 or U7I_RS08295 or U7I_RS04845)

120. anteisopentadecanoyl-Diacylglycerol kinase, EC 2.7.1.107
   1,2-Dianteisopentadecanoyl-sn-glycerol + ATP → ADP + H+ + 1,2-dianteisopentadecanoyl-sn-glycerol 3-phosphate (12-methyl-tetradecanoyl, anteiso-C15)  (cytosol)
   Genes: U7I_RS11290

121. isohexadecanoyl-Diacylglycerol kinase, EC 2.7.1.107
   1,2-Diisohexadecanoyl-sn-glycerol + ATP → ADP + H+ + 1,2-diisohexadecanoyl-sn-glycerol 3-phosphate (14-methyl-pentadecanoyl, iso-C16)  (cytosol)
   Genes: U7I_RS11290

122. isopentadecanoyl-Diacylglycerol kinase, EC 2.7.1.107
   1,2-Diisopentadecanoyl-sn-glycerol + ATP → ADP + H+ + 1,2-diisopentadecanoyl-sn-glycerol 3-phosphate (13-methyl-tetradecanoyl, iso-C15)  (cytosol)
   Genes: U7I_RS11290

123. isotetradecanoyl-Diacylglycerol kinase, EC 2.7.1.107
   1,2-Diisotetradecanoyl-sn-glycerol + ATP → ADP + H+ + 1,2-diisotetradecanoyl-sn-glycerol 3-phosphate (12-methyl-tridecanoyl, iso-C14)  (cytosol)
   Genes: U7I_RS11290

124. Lysophospholipase L1 (2-acylglycerophosphoethanolamine, n-C12:0), EC 3.1.1.5
   1-Acyl-sn-glycero-3-phosphoethanolamine (n-C12:0) + H2O → laurate + sn-Glycero-3-phosphoethanolamine + H+  (cytosol)
   Genes: U7I_RS09990 or U7I_RS12265

125. Glycerophosphodiester phosphodiesterase (Glycerophosphoethanolamine), EC 3.1.4.46
   sn-Glycero-3-phosphoethanolamine + H2O → Ethanolamine + Glycerol 3-phosphate + H+  (cytosol)
   Genes: (U7I_RS17180 or U7I_RS09080) or (U7I_RS08295 or U7I_RS12055 or U7I_RS04845)

126. Lysophospholipase L1 (2-acylglycerophosphoethanolamine, n-C14:0), EC 3.1.1.5
   1-Acyl-sn-glycero-3-phosphoethanolamine (n-C14:0) + H2O → sn-Glycero-3-phosphoethanolamine + H+ + tetradecanoate (n-C14:0)  (cytosol)
   Genes: U7I_RS12265 or U7I_RS09990

127. Lysophospholipase L1 (2-acylglycerophosphoethanolamine, n-C14:1), EC 3.1.1.5
   1-Acyl-sn-glycero-3-phosphoethanolamine (n-C14:1) + H2O → sn-Glycero-3-phosphoethanolamine + H+ + tetradecenoate (n-C14:1)  (cytosol)
   Genes: U7I_RS12265 or U7I_RS09990

128. Lysophospholipase L1 (2-acylglycerophosphoethanolamine, n-C16:0), EC 3.1.1.5
   1-Acyl-sn-glycero-3-phosphoethanolamine (n-C16:0) + H2O → sn-Glycero-3-phosphoethanolamine + H+ + Hexadecanoate (n-C16:0)  (cytosol)
   Genes: U7I_RS12265 or U7I_RS09990

129. Lysophospholipase L1 (2-acylglycerophosphoethanolamine, n-C16:1), EC 3.1.1.5
   1-Acyl-sn-glycero-3-phosphoethanolamine (n-C16:1) + H2O → sn-Glycero-3-phosphoethanolamine + H+ + Hexadecenoate (n-C16:1)  (cytosol)
   Genes: U7I_RS09990 or U7I_RS12265

130. Lysophospholipase L1 (2-acylglycerophosphoethanolamine, n-C18:0), EC 3.1.1.5
   1-Acyl-sn-glycero-3-phosphoethanolamine (n-C18:0) + H2O → sn-Glycero-3-phosphoethanolamine + H+ + octadecanoate (n-C18:0)  (cytosol)
   Genes: U7I_RS12265 or U7I_RS09990

131. Lysophospholipase L1 (2-acylglycerophosphoethanolamine, n-C18:1), EC 3.1.1.5
   1-Acyl-sn-glycero-3-phosphoethanolamine (n-C18:1) + H2O → sn-Glycero-3-phosphoethanolamine + H+ + octadecenoate (n-C18:1)  (cytosol)
   Genes: U7I_RS09990 or U7I_RS12265

132. Lysophospholipase L1 (2-acylglycerophosphoglycerol, n-C12:0), EC 3.1.1.5
   1-Acyl-sn-glycero-3-phosphoglycerol (n-C12:0) + H2O → laurate + Glycerophosphoglycerol + H+  (cytosol)
   Genes: U7I_RS12265 or U7I_RS09990

133. Glycerophosphodiester phosphodiesterase (Glycerophosphoglycerol), EC 3.1.4.46
   Glycerophosphoglycerol + H2O → Glycerol 3-phosphate + Glycerol + H+  (cytosol)
   Genes: (U7I_RS17180 or U7I_RS09080) or (U7I_RS04845 or U7I_RS12055 or U7I_RS08295)

134. Lysophospholipase L1 (2-acylglycerophosphoglycerol, n-C14:0), EC 3.1.1.5
   1-Acyl-sn-glycero-3-phosphoglycerol (n-C14:0) + H2O → Glycerophosphoglycerol + H+ + tetradecanoate (n-C14:0)  (cytosol)
   Genes: U7I_RS09990 or U7I_RS12265

135. Lysophospholipase L1 (2-acylglycerophosphoglycerol, n-C14:1), EC 3.1.1.5
   1-Acyl-sn-glycero-3-phosphoglycerol (n-C14:1) + H2O → Glycerophosphoglycerol + H+ + tetradecenoate (n-C14:1)  (cytosol)
   Genes: U7I_RS09990 or U7I_RS12265

136. Lysophospholipase L1 (2-acylglycerophosphoglycerol, n-C16:0), EC 3.1.1.5
   1-Acyl-sn-glycero-3-phosphoglycerol (n-C16:0) + H2O → Glycerophosphoglycerol + H+ + Hexadecanoate (n-C16:0)  (cytosol)
   Genes: U7I_RS09990 or U7I_RS12265

137. Lysophospholipase L1 (2-acylglycerophosphoglycerol, n-C16:1), EC 3.1.1.5
   1-Acyl-sn-glycero-3-phosphoglycerol (n-C16:1) + H2O → Glycerophosphoglycerol + H+ + Hexadecenoate (n-C16:1)  (cytosol)
   Genes: U7I_RS09990 or U7I_RS12265

138. Lysophospholipase L1 (2-acylglycerophosphoglycerol, n-C18:0), EC 3.1.1.5
   1-Acyl-sn-glycero-3-phosphoglycerol (n-C18:0) + H2O → Glycerophosphoglycerol + H+ + octadecanoate (n-C18:0)  (cytosol)
   Genes: U7I_RS09990 or U7I_RS12265

139. Lysophospholipase L1 (2-acylglycerophosphoglycerol, n-C18:1), EC 3.1.1.5
   1-Acyl-sn-glycero-3-phosphoglycerol (n-C18:1) + H2O → Glycerophosphoglycerol + H+ + octadecenoate (n-C18:1)  (cytosol)
   Genes: U7I_RS12265 or U7I_RS09990

140. Lysophospholipase L2 (2-acylglycerophosphotidate, n-C12:0), EC 3.1.1.5
   2-dodecanoyl-sn-glycerol 3-phosphate + H2O → laurate + Glycerol 3-phosphate + 2 H+  (cytosol)
   Genes: U7I_RS12265 or U7I_RS09990

141. Lysophospholipase L2 (2-acylglycerophosphotidate, n-C14:0), EC 3.1.1.5
   2-tetradecanoyl-sn-glycerol 3-phosphate + H2O → Glycerol 3-phosphate + 2 H+ + tetradecanoate (n-C14:0)  (cytosol)
   Genes: U7I_RS12265 or U7I_RS09990

142. Lysophospholipase L2 (2-acylglycerophosphotidate, n-C14:1), EC 3.1.1.5
   2-tetradec-7-enoyl-sn-glycerol 3-phosphate + H2O → Glycerol 3-phosphate + 2 H+ + tetradecenoate (n-C14:1)  (cytosol)
   Genes: U7I_RS12265 or U7I_RS09990

143. Lysophospholipase L2 (2-acylglycerophosphotidate, n-C16:0), EC 3.1.1.5
   2-hexadecanoyl-sn-glycerol 3-phosphate + H2O → Glycerol 3-phosphate + 2 H+ + Hexadecanoate (n-C16:0)  (cytosol)
   Genes: U7I_RS12265 or U7I_RS09990

144. Lysophospholipase L2 (2-acylglycerophosphotidate, n-C16:1), EC 3.1.1.5
   2-hexadec-9-enoyl-sn-glycerol 3-phosphate + H2O → Glycerol 3-phosphate + 2 H+ + Hexadecenoate (n-C16:1)  (cytosol)
   Genes: U7I_RS09990 or U7I_RS12265

145. Lysophospholipase L2 (2-acylglycerophosphotidate, n-C18:0), EC 3.1.1.5
   2-octadecanoyl-sn-glycerol 3-phosphate + H2O → Glycerol 3-phosphate + 2 H+ + octadecanoate (n-C18:0)  (cytosol)
   Genes: U7I_RS09990 or U7I_RS12265

146. Lysophospholipase L2 (2-acylglycerophosphotidate, n-C18:1), EC 3.1.1.5
   2-octadec-11-enoyl-sn-glycerol 3-phosphate + H2O → Glycerol 3-phosphate + 2 H+ + octadecenoate (n-C18:1)  (cytosol)
   Genes: U7I_RS09990 or U7I_RS12265

147. Lysophospholipase L2 (2-acylglycerophosphoethanolamine, n-C12:0), EC 3.1.1.5
   2-Acyl-sn-glycero-3-phosphoethanolamine (n-C12:0) + H2O → laurate + sn-Glycero-3-phosphoethanolamine + H+  (cytosol)
   Genes: U7I_RS09990 or U7I_RS12265

148. Lysophospholipase L2 (2-acylglycerophosphoethanolamine, n-C14:0), EC 3.1.1.5
   2-Acyl-sn-glycero-3-phosphoethanolamine (n-C14:0) + H2O → sn-Glycero-3-phosphoethanolamine + H+ + tetradecanoate (n-C14:0)  (cytosol)
   Genes: U7I_RS12265 or U7I_RS09990

149. Lysophospholipase L2 (2-acylglycerophosphoethanolamine, n-C14:1), EC 3.1.1.5
   2-Acyl-sn-glycero-3-phosphoethanolamine (n-C14:1) + H2O → sn-Glycero-3-phosphoethanolamine + H+ + tetradecenoate (n-C14:1)  (cytosol)
   Genes: U7I_RS09990 or U7I_RS12265

150. Lysophospholipase L2 (2-acylglycerophosphoethanolamine, n-C16:0), EC 3.1.1.5
   2-Acyl-sn-glycero-3-phosphoethanolamine (n-C16:0) + H2O → sn-Glycero-3-phosphoethanolamine + H+ + Hexadecanoate (n-C16:0)  (cytosol)
   Genes: U7I_RS09990 or U7I_RS12265

151. Lysophospholipase L2 (2-acylglycerophosphoethanolamine, n-C16:1), EC 3.1.1.5
   2-Acyl-sn-glycero-3-phosphoethanolamine (n-C16:1) + H2O → sn-Glycero-3-phosphoethanolamine + H+ + Hexadecenoate (n-C16:1)  (cytosol)
   Genes: U7I_RS12265 or U7I_RS09990

152. Lysophospholipase L2 (2-acylglycerophosphoethanolamine, n-C18:0), EC 3.1.1.5
   2-Acyl-sn-glycero-3-phosphoethanolamine (n-C18:0) + H2O → sn-Glycero-3-phosphoethanolamine + H+ + octadecanoate (n-C18:0)  (cytosol)
   Genes: U7I_RS09990 or U7I_RS12265

153. Lysophospholipase L2 (2-acylglycerophosphoethanolamine, n-C18:1), EC 3.1.1.5
   2-Acyl-sn-glycero-3-phosphoethanolamine (n-C18:1) + H2O → sn-Glycero-3-phosphoethanolamine + H+ + octadecenoate (n-C18:1)  (cytosol)
   Genes: U7I_RS09990 or U7I_RS12265

154. Lysophospholipase L2 (2-acylglycerophosphoglycerol, n-C12:0), EC 3.1.1.5
   2-Acyl-sn-glycero-3-phosphoglycerol (n-C12:0) + H2O → laurate + Glycerophosphoglycerol + H+  (cytosol)
   Genes: U7I_RS12265 or U7I_RS09990

155. Lysophospholipase L2 (2-acylglycerophosphoglycerol, n-C14:0), EC 3.1.1.5
   2-Acyl-sn-glycero-3-phosphoglycerol (n-C14:0) + H2O → Glycerophosphoglycerol + H+ + tetradecanoate (n-C14:0)  (cytosol)
   Genes: U7I_RS09990 or U7I_RS12265

156. Lysophospholipase L2 (2-acylglycerophosphoglycerol, n-C14:1), EC 3.1.1.5
   2-Acyl-sn-glycero-3-phosphoglycerol (n-C14:1) + H2O → Glycerophosphoglycerol + H+ + tetradecenoate (n-C14:1)  (cytosol)
   Genes: U7I_RS12265 or U7I_RS09990

157. Lysophospholipase L2 (2-acylglycerophosphoglycerol, n-C16:0), EC 3.1.1.5
   2-Acyl-sn-glycero-3-phosphoglycerol (n-C16:0) + H2O → Glycerophosphoglycerol + H+ + Hexadecanoate (n-C16:0)  (cytosol)
   Genes: U7I_RS09990 or U7I_RS12265

158. Lysophospholipase L2 (2-acylglycerophosphoglycerol, n-C16:1), EC 3.1.1.5
   2-Acyl-sn-glycero-3-phosphoglycerol (n-C16:1) + H2O → Glycerophosphoglycerol + H+ + Hexadecenoate (n-C16:1)  (cytosol)
   Genes: U7I_RS12265 or U7I_RS09990

159. Lysophospholipase L2 (2-acylglycerophosphoglycerol, n-C18:0), EC 3.1.1.5
   2-Acyl-sn-glycero-3-phosphoglycerol (n-C18:0) + H2O → Glycerophosphoglycerol + H+ + octadecanoate (n-C18:0)  (cytosol)
   Genes: U7I_RS12265 or U7I_RS09990

160. Lysophospholipase L2 (2-acylglycerophosphoglycerol, n-C18:1), EC 3.1.1.5
   2-Acyl-sn-glycero-3-phosphoglycerol (n-C18:1) + H2O → Glycerophosphoglycerol + H+ + octadecenoate (n-C18:1)  (cytosol)
   Genes: U7I_RS12265 or U7I_RS09990

Subsystem: Glycerophospholipid metabolism